Peptidoglycan biosynthesis in Pseudomonas putida
Subsystem of Pseudomonas putida GB-1 (ModelSEED/ProjectNotebooks), a genome-scale metabolic model of Pseudomonas putida. It holds 6 reactions and 5 genes.
The model file names no subsystems; reactions are grouped by the subsystem or pathway that their identifiers have in BiGG, VMH, KEGG or MetaCyc, so a group may be only a fragment of its pathway.

1. Undecaprenyl-diphosphate phosphohydrolase (rxn03901), EC 3.6.1.27
   H2O + Bactoprenyl diphosphate -> H+ + Phosphate + Undecaprenylphosphate  (cytosol)
   Genes: peg_2897

2. UDPMurAc(oyl-L-Ala-D-gamma-Glu-L-Lys-D-Ala-D-Ala):undecaprenyl- (rxn03904), EC 2.7.8.13
   UDP-N-acetylmuramoyl-L-alanyl-D-glutamyl-6-carboxy-L-lysyl-D-alanyl- D-alanine + Undecaprenylphosphate <-> Undecaprenyl-diphospho-N-acetylmuramoyl-L-alanyl-D-glutamyl-meso-2-6-diaminopimeloyl-D-alanyl-D-alanine + UMP  (cytosol)
   Genes: peg_4485

3. UDPMurAc(oyl-L-Ala-D-gamma-Glu-L-Lys-D-Ala-D-Ala):undecaprenyl- (rxn03903), EC 2.7.8.13
   UDPMurAc(oyl-L-Ala-D-gamma-Glu-L-Lys-D-Ala-D-Ala) + Undecaprenylphosphate <-> MurAc(oyl-L-Ala-D-gamma-Glu-L-Lys-D-Ala-D-Ala)-diphospho- undecaprenol + UMP  (cytosol)
   Genes: peg_4485

4. UDP-N-acetylglucosamine-N-acetylmuramyl-(pentapeptide)pyrophosphoryl-undecaprenol N-acetylglucosamine transferase (rxn03933), EC 2.4.1.227
   UDP-N-acetylglucosamine + MurAc(oyl-L-Ala-D-gamma-Glu-L-Lys-D-Ala-D-Ala)-diphospho- undecaprenol <-> UDP + Undecaprenyl-diphospho-N-acetylmuramoyl-(N-acetylglucosamine)-L-alanyl-gamma-D-glutamyl-L-lysyl-D-alanyl-D-alanine  (cytosol)
   Genes: peg_4482

5. Undecaprenyl-diphospho-N-acetylmuramoyl-(N-acetylglucosamine)- (rxn03407), EC 6.3.5.-
   ATP + NH3 + Undecaprenyl-diphospho-N-acetylmuramoyl-(N-acetylglucosamine)-L-alanyl-gamma-D-glutamyl-L-lysyl-D-alanyl-D-alanine -> H+ + Phosphate + ADP + Undecaprenyl-diphospho-N-acetylmuramoyl-(N-acetylglucosamine)-L-alanyl-D-isoglutaminyl-L-lysyl-D-alanyl-D-alanine  (cytosol)
   Genes: peg_2232 or peg_5066

6. UDP-N-acetylglucosamine-N-acetylmuramyl-(pentapeptide)pyrophosphoryl-undecaprenol N-acetylglucosamine transferase (rxn03408), EC 2.4.1.227
   UDP-N-acetylglucosamine + Undecaprenyl-diphospho-N-acetylmuramoyl-L-alanyl-D-glutamyl-meso-2-6-diaminopimeloyl-D-alanyl-D-alanine <-> UDP + Undecaprenyl-diphospho-N-acetylmuramoyl--N-acetylglucosamine-L-ala-D-glu-meso-2-6-diaminopimeloyl-D-ala-D-ala  (cytosol)
   Genes: peg_4482